Histidine metabolism in Lactiplantibacillus fabifermentans T30PCM01
Subsystem of Lactobacillus fabifermentans T30PCM01 (Tjmoutinho/Lactobacillus), a genome-scale metabolic model of Lactiplantibacillus fabifermentans T30PCM01. It holds 15 reactions and 15 genes.
The model file names no subsystems; reactions are grouped by the subsystem or pathway that their identifiers have in BiGG, VMH, KEGG or MetaCyc, so a group may be only a fragment of its pathway.

reaction | equation | compartment | EC | gene rule | PMID
rxn02320_c: 5-Amino-2-oxopentanoate:2-oxoglutarate aminotransferase | 2-Oxoglutarate + L-histidinol-phosphate ⇌ L-Glutamate + imidazole acetol-phosphate | cytosol | 2.6.1.9 | 1400520_._3_._peg_._2203 | -
rxn01639_c: N-Formimino-L-glutamate formiminohydrolase | L-Glutamate + Formamide → H2O + N-Formimino-L-glutamate | cytosol | 3.5.3.8 | 1400520_._3_._peg_._2341 | -
rxn01641_c: 5-Formiminotetrahydrofolate:L-glutamate N-formiminotransferase | L-Glutamate + 5-Formiminotetrahydrofolate ⇌ Tetrahydrofolate + N-Formimino-L-glutamate | cytosol | 2.1.2.5 | 1400520_._3_._peg_._1376 | -
rxn00789_c: 1-(5-phospho-D-ribosyl)-ATP:diphosphate phospho-alpha-D-ribosyl-transferase | ATP + PRPP → PPi + H+ + Phosphoribosyl-ATP | cytosol | 2.4.2.17 | 1400520_._3_._peg_._2212 | -
rxn02834_c: Phosphoribosyl-ATP pyrophosphohydrolase | H2O + Phosphoribosyl-ATP → PPi + 2 H+ + Phosphoribosyl-AMP | cytosol | 3.6.1.31 | (1400520_._3_._peg_._2204 or 1400520_._3_._peg_._2205) and 1400520_._3_._peg_._2205 | -
rxn02835_c: 1-(5-phospho-D-ribosyl)-AMP 1,6-hydrolase | H2O + Phosphoribosyl-AMP ⇌ phosphoribosylformiminoaicar-phosphate | cytosol | 3.5.4.19 | (1400520_._3_._peg_._2204 or 1400520_._3_._peg_._2205) and 1400520_._3_._peg_._2205 | -
rxn03175_c: N-(5'-Phospho-D-ribosylformimino)-5-amino-1- (5''-phospho-D-ribosyl)-4-imidazolecarboxamide ketol-isomerase | H+ + phosphoribosylformiminoaicar-phosphate ⇌ phosphoribulosylformimino-AICAR-phosphate | cytosol | 5.3.1.16 | 1400520_._3_._peg_._2207 | -
rxn03135_c: Imidazole-glycerol-3-phosphate synthase | L-Glutamine + phosphoribulosylformimino-AICAR-phosphate → L-Glutamate + 2 H+ + D-erythro-imidazol-glycerol-phosphate + AICAR | cytosol | 2.4.2.-, 4.1.3.-, 4.3.2.10 | 1400520_._3_._peg_._2206 | -
rxn02473_c: D-erythro-1-(Imidazol-4-yl)glycerol 3-phosphate hydro-lyase | D-erythro-imidazol-glycerol-phosphate → H2O + imidazole acetol-phosphate | cytosol | 4.2.1.19 | 1400520_._3_._peg_._2209 or 1400520_._3_._peg_._850 | -
rxn02160_c: L-Histidinol-phosphate phosphohydrolase | H2O + L-histidinol-phosphate → Phosphate + L-Histidinol | cytosol | 3.1.3.15 | 1400520_._3_._peg_._2213 | -
rxn02159_c: L-Histidinol:NAD+ oxidoreductase | NAD + L-Histidinol ⇌ NADH + H+ + L-Histidinal | cytosol | 1.1.1.23 | 1400520_._3_._peg_._2210 or 1400520_._3_._peg_._2210 | -
rxn00863_c: L-Histidinal:NAD+ oxidoreductase | H2O + NAD + L-Histidinal → NADH + 2 H+ + L-Histidine | cytosol | 1.1.1.23 | 1400520_._3_._peg_._2210 or 1400520_._3_._peg_._2210 | -
rxn02353_c: beta-Alanyl-N(pai)-methyl-L-histidine hydrolase | H2O + Anserine ⇌ beta-Alanine + 1-Methylhistidine | cytosol | 3.4.13.20, 3.4.13.5 | 1400520_._3_._peg_._1988 | -
rxn01642_c: 4-imidazolone-5-propanoate amidohydrolase | H2O + H+ + 4-Imidazolone-5-propanoate → N-Formimino-L-glutamate | cytosol | 3.5.2.7 | 1400520_._3_._peg_._3298 | -
rxn00376_c: N-Formyl-L-aspartate amidohydrolase | H2O + N-Formyl-L-aspartate ⇌ L-Aspartate + Formate | cytosol | 3.5.1.15, 3.5.1.8 | 1400520_._3_._peg_._2270 | -